EMBL GEMs Dorea longicatena DSM 13814: Exchange and demand reactions
Organism: Dorea longicatena DSM 13814
148 reactions.

Boundary reactions, extracellular space, both ways: D-Glucose; H2O; H+; 2 Hydroxymethyl phenol; 2-Phosphoglycolate; L-alanine-D-glutamate-meso-2,6-diaminoheptanedioate; 4-Aminobenzoate; L-Alanine; Chloride; L-alanine-D-glutamate-meso-2,6-diaminoheptanedioate-D-alanine; Dextrin; L-Arabinose; Acetoacetate; Acetaldehyde; N-Acetylneuraminate; Phosphate; Riboflavin; R Acetoin; Ammonium; Adenine; L-Malate; D-Alanyl-D-alanine; L-Cysteine; D-Alanine; L-Glutamine; Glycine; L-Serine; L-Threonine; L-Arginine; N-Acetyl-D-glucosamine(anhydrous)N-Acetylmuramic acid; D Arabinose; Fe3+; Arbutin; L-Lysine; Ornithine; L-Aspartate; Potassium; L-Proline; Cellobiose; Methanol; Alpha Methyl D glucoside; Beta Methylglucoside; R R 2 3 Butanediol; Calcium; 1,5-Diaminopentane; Cellulose (n=6 repeating units); Citrate; Magnesium; Mn2+; Co2+; Zinc; Succinate; Formate; Oxalate; CO2; Cytosine; Cu2+; O2; L-Glutamate; Cytidine; Decanoate (n-C10:0); Deoxycytidine; 2-Dehydro-3-deoxy-D-gluconate; D-Lactate; Deoxyribose; D-Serine; Formaldehyde; Fe2+; D-Fructose; Fumarate; D-Galactose; Galactitol; Reduced glutathione; D-Gluconate; D-Glucuronate; Beta-1,3/1,4-glucan (Barley, n=6, Glc beta1->3,4 Glc); Beta-1,3/1,4-glucan (Barley, n=4, Glc beta1->3,4 Glc); Glycerol 3-phosphate; D-Glyceraldehyde; Glycolate; Glycerol; Guanine; Hydrogen sulfide; 4-Hydroxyphenylacetate; Hydroquinone; Isocitrate; Indole 3 acetaldehyde; L-Idonate; Myo-Inositol; Alpha L Arabinan; Lactose; L-alanine-L-glutamate; KDO(2)-lipid (A); L-Lactate; Laminaribiose; Maltoheptaose; D-Mannose 1-phosphate; D-Mannose 6-phosphate; Two linked disacharide pentapeptide murein units (uncrosslinked, middle of chain); Two disacharide linked murein units, pentapeptide crosslinked tetrapeptide (A2pm->D-ala) (middle of chain); Two disacharide linked murein units, pentapeptide corsslinked tripeptide (A2pm->A2pm) (middle of chain); Three linked disacharide pentapeptide murein units (uncrosslinked, middle of chain); Three disacharide linked murein units (pentapeptide crosslinked tetrapeptide (A2pm->D-ala) tetrapeptide corsslinked tetrapeptide (A2pm->D-ala)) (middle of chain); Two disacharide linked murein units, tetrapeptide corsslinked tetrapeptide (A2pm->D-ala) (middle of chain); Three disacharide linked murein units (tetrapeptide crosslinked tetrapeptide (A2pm->D-ala) & tetrapeptide corsslinked tetrapeptide (A2pm->D-ala)) (middle of chain); Two linked disacharide pentapeptide and tetrapeptide murein units (uncrosslinked, middle of chain); Two linked disacharide tetrapeptide murein units (uncrosslinked, middle of chain); Two linked disacharide tetrapeptide and tripeptide murein units (uncrosslinked, middle of chain); Two linked disacharide pentapeptide and tripeptide murein units (uncrosslinked, middle of chain); Melibiose; Molybdate; Undecaprenyl-diphospho-N-acetylmuramoyl-(N-acetylglucosamine)-L-ala-D-glu-meso-2,6-diaminopimeloyl-D-ala-D-ala; Undecaprenyl diphosphate; Nitrite; Uridine; Undecaprenyl diphosphate galactose-rhamnose-mannose-abequose-acetyl; Octanoate (n-C8:0); Phenylacetic acid; Phthiocerol dimycocerosate A (Mtb); (R)-Pantothenate; Putrescine; Pyridoxine; Sulfate; Urate; L-Tryptophan; Raffinose; Urea; D-Ribose; Salicin; D-Sorbitol; Sulfur; Sucrose; L-tartrate; Thymidine; Thymine; Thiosulfate; Undecaprenyl phosphate; Uracil; Xanthine; Xanthosine; Xylotriose; Xylobiose; L-Xylulose.
Boundary reactions, cytosol, leaves the system: 4-Hydroxy-benzyl alcohol; 5'-deoxyribose; Bis-molybdopterin guanine dinucleotide; 4-hydroxy-5-methyl-3(2H)-furanone; Lipoate (protein bound).